De Novo Triacylglycerol Biosynthesis TG(i-20:0/a-25:0/17:0) (SMP0040336, PW041240)

Organism: Homo sapiens
Category: Metabolic

Description
A triglyceride (TG, triacylglycerol, TAG, or triacylglyceride) is an ester derived from glycerol and three fatty acids. Triglycerides are the main constituents of body fat in humans and other animals, as well as vegetable fat. They are also present in the blood to enable the bidirectional transference of adipose fat and blood glucose from the liver, and are a major component of human skin oils. (Wikipedia) De novo biosynthesis of triglycerides is also known as the phosphatidic acid pathway, and it is mainly associated with the liver and adipose tissue. All membrane-localized enzymes are coloured dark green in the image. First, dihydroxyacetone phosphate (or glycerone phosphate) from glycolysis is used by the cytosolic enzyme glycerol-3-phosphate dehydrogenase [NAD(+)] to synthesize sn-glycerol 3-phosphate. Second, the mitochondrial outer membrane enzyme glycerol-3-phosphate acyltransferase esterifies an acyl-group to the sn-1 position of sn-glycerol 3-phosphate to form 1-acyl-sn-glycerol 3-phosphate (lysophosphatidic acid or LPA). The next three steps are localized to the endoplasmic reticulum membrane. The enzyme 1-acyl-sn-glycerol-3-phosphate acyltransferase converts LPA into phosphatidic acid (1,2-diacyl-sn-glycerol 3-phosphate) by esterifying an acyl-group to the sn-2 position of the glycerol backbone. Next, magnesium-dependent phosphatidate phosphatase catalyzes the conversion of phosphatidic acid into diacylglycerol. Last, the enzyme diacylglycerol O-acyltransferase synthesizes triacylglycerol from diacylglycerol and a fatty acyl-CoA.

Proteins
Glycerol-3-phosphate acyltransferase 1, mitochondrial (GPAM, Q9HCL2); Glycerol-3-phosphate dehydrogenase [NAD(+)], cytoplasmic (GPD1, P21695); 1-acyl-sn-glycerol-3-phosphate acyltransferase alpha (AGPAT1, Q99943); Diacylglycerol O-acyltransferase 1 (DGAT1, O75907); Phosphatidate phosphatase LPIN1 (LPIN1, Q14693)

Metabolites
Anteisopentacosanoyl-CoA; Coenzyme A; DG(i-20:0/a-25:0/0:0); Dihydroxyacetone phosphate; Glycerol 3-phosphate; Heptadecanoyl-CoA; Hydrogen Ion; Isoeicosanoyl-CoA; LPA(i-20:0/0:0); NAD; NADH; PA(i-20:0/a-25:0); Phosphate; TG(i-20:0/a-25:0/17:0); Water

Reactions and transport
1. NADH + Dihydroxyacetone phosphate + Hydrogen Ion => NAD + Glycerol 3-phosphate; enzyme: Glycerol-3-phosphate dehydrogenase [NAD(+)], cytoplasmic (GPD1)
2. Isoeicosanoyl-CoA + Glycerol 3-phosphate => Coenzyme A + LPA(i-20:0/0:0); enzyme: Glycerol-3-phosphate acyltransferase 1, mitochondrial (GPAM)
3. LPA(i-20:0/0:0) + Anteisopentacosanoyl-CoA => Coenzyme A + PA(i-20:0/a-25:0); enzyme: 1-acyl-sn-glycerol-3-phosphate acyltransferase alpha (AGPAT1)
4. Water + PA(i-20:0/a-25:0) => DG(i-20:0/a-25:0/0:0) + Phosphate; enzyme: Phosphatidate phosphatase LPIN1 (LPIN1)
5. Heptadecanoyl-CoA + DG(i-20:0/a-25:0/0:0) => Coenzyme A + TG(i-20:0/a-25:0/17:0); enzyme: Diacylglycerol O-acyltransferase 1 (DGAT1)

Linked pathways
Glycolysis via Dihydroxyacetone phosphate

References
PMID 18238778, PMID 21873652, PMID 16214399, PMID 8944226, PMID 24549054, PMID 7772607, PMID 14702039, PMID 17974005